Propanoate metabolism in Enterobacter nov ERR2221354
Subsystem of AGORA2 Enterobacter nov ERR2221354, a genome-scale metabolic model of Enterobacter nov ERR2221354, version 2.01. It holds 5 reactions and 11 genes.

1. Acetoacetyl Coenzyme A:Acetate Coa-Transferase (AACOAT), EC 6.2.1.16
   Acetoacetate + ATP + CoA => Acetoacetyl-CoA + AMP + Diphosphate  (cytosol)
   Genes: ERR2221354.contigs.RAST.CDS.4115 and unknown gene
   Rhea 16120; KEGG R01357; MetaNetX MNXR95136

2. 2-Oxobutanoate formate lyase (OBTFL), EC 2.3.1.54
   2-Oxobutanoate + CoA => Formate + Propanoyl-CoA  (cytosol)
   Genes: (ERR2221354.contigs.RAST.CDS.1506 or ERR2221354.contigs.RAST.CDS.888 or ERR2221354.contigs.RAST.CDS.168 or ERR2221354.contigs.RAST.CDS.2685 or ERR2221354.contigs.RAST.CDS.3391 or ERR2221354.contigs.RAST.CDS.511) or ERR2221354.contigs.RAST.CDS.511
   MetaNetX MNXR3938

3. Phosphate acetyltransferase (PTA2), EC 2.3.1.8
   phosphate + Propanoyl-CoA => CoA + Propanoyl phosphate  (cytosol)
   Genes: ERR2221354.contigs.RAST.CDS.3602
   MetaNetX MNXR4501

4. Propionate kinase (PPAKr), EC 2.7.2.1
   ADP + Propanoyl phosphate <=> ATP + Propionate  (cytosol)
   Genes: (ERR2221354.contigs.RAST.CDS.281 or ERR2221354.contigs.RAST.CDS.3603) or ERR2221354.contigs.RAST.CDS.281
   MetaNetX MNXR4375

5. Acetate Coenzyme A Ligase (ADP-Forming) (ACCOAL), EC 6.2.1.13
   ATP + CoA + Propionate => ADP + phosphate + Propanoyl-CoA  (cytosol)
   Genes: ERR2221354.contigs.RAST.CDS.1969 and unknown gene
   MetaNetX MNXR95221